Cell wall biosynthesis in Enterococcus faecalis SF26630
Subsystem of AGORA2 Enterococcus faecalis SF26630, a genome-scale metabolic model of Enterococcus faecalis SF26630, version 2.01. It holds 64 reactions and 30 genes.

- N-Acetyl-beta-D-mannosaminyl-1,4-N-acetyl-D- glucosaminyldiphosphoundecaprenol + 45 CDPglycerol ⇌ 45 CMP + 45 proton + Prenol-45n teichoic acid in the cytosol. CDP-glycerol polyglycerophosphate glycerophosphotransferase, encoded by UCE_RS10020 and UCE_RS15990. MetaNetX MNXR28650.
- 45 D-alanine + 45 ATP + Prenol-45n teichoic acid → 45 AMP + 45 Water + 45 Diphosphate + Prenol-45n teichoic acid-alanine substituted in the cytosol. D-alanine-polyphosphoribitol ligase, encoded by UCE_RS17320 and UCE_RS17315 and UCE_RS17310 and UCE_RS17325. MetaNetX MNXR28649.
- Peptidoglycan polymer (n-1 subunits) + Prenol-45n teichoic acid-alanine substituted ⇌ glycerol teichoic acid (n=45), linked, D-ala substituted + Undecaprenyl phosphate in the cytosol. Teichoic acid D-alanine substituted export, encoded by (UCE_RS15950 or UCE_RS14540) and (UCE_RS14535 or UCE_RS15955). MetaNetX MNXR28654.
- UDP-N-acetyl-alpha-D-glucosamine(2-) + Undecaprenyl phosphate → UMP + Undecaprenyl diphospho N-acetyl-glucosamine in the cytosol. UDP-N-acetylglucosamine:undecaprenylphosphate N-acetylglucosamine -1-phosphate transferase (EC 2.7.8.33), encoded by UCE_RS14600. MetaNetX MNXR81467.
- Water + 30 UDP-N-acetyl-D-galactosamine(2-) + 30 UDPglucose ⇌ minor teichoic acid (acetylgalactosamine glucose phosphate, n=30) + 30 UDP + 30 UMP in the cytosol. Minor teichoic acid synthesis (n=30), no gene assigned. MetaNetX MNXR84311.
- UDP-N-acetylmuramoyl-L-alanyl-gamma-D-glutamyl-L-lysyl-D-alanyl-D-alanine + Undecaprenyl phosphate → Undecaprenyl-diphospho-N-acetylmuramoyl-L-alanyl-gamma-D-glutamyl-L-lysyl-D-alanyl-D-alanine + UMP in the cytosol. phospho-N-acetylmuramoyl-pentapeptide-transferase (gamma-glutamate) (EC 2.7.8.13), encoded by UCE_RS09050. MetaNetX MNXR55822.
- Undecaprenyl-diphospho-N-acetylmuramoyl-L-alanyl-gamma-D-glutamyl-L-lysyl-D-alanyl-D-alanine + UDP-N-acetyl-alpha-D-glucosamine(2-) → proton + Undecaprenyl-diphospho-N-acetylmuramoyl-(N-acetylglucosamine)-L-alanyl-gamma-D-glutamyl-L-lysyl-D-alanyl-D-alanine + UDP in the cytosol. UDP-N-acetylglucosamine-N-acetylmuramyl-(pentapeptide)pyrophosphoryl-undecaprenol N-acetylglucosamine transferase (EC 2.4.1.227), encoded by UCE_RS09060. MetaNetX MNXR55984.
- ATP + Ammonium + Undecaprenyl-diphospho-N-acetylmuramoyl-(N-acetylglucosamine)-L-alanyl-gamma-D-glutamyl-L-lysyl-D-alanyl-D-alanine → ADP + proton + hydrogenphosphate + Undecaprenyl-diphospho-N-acetylmuramoyl-(N-acetylglucosamine)-L-alanyl-D-isoglutaminyl-L-lysyl-D-alanyl-D-alanine in the cytosol. glutamine synthetase (uaaGgla) (EC 6.3.1.2), encoded by UCE_RS14420. MetaNetX MNXR83020.
- Undecaprenyl phosphate + UDP-N-acetylmuramoyl-L-alanyl-D-glutamyl-meso-2,6-diaminopimeloyl-D-alanyl-D-alanine → Undecaprenyl-diphospho-N-acetylmuramoyl-L-alanyl-D-glutamyl-meso-2,6-diaminopimeloyl-D-alanyl-D-alanine + UMP in the cytosol. phospho-N-acetylmuramoyl-pentapeptide-transferase (meso-2,6-diaminopimelate) (EC 2.7.8.13), encoded by UCE_RS09050. MetaNetX MNXR4101.
- UDP-N-acetyl-alpha-D-glucosamine(2-) + Undecaprenyl-diphospho-N-acetylmuramoyl-L-alanyl-D-glutamyl-meso-2,6-diaminopimeloyl-D-alanyl-D-alanine → proton + Undecaprenyl-diphospho-N-acetylmuramoyl-(N-acetylglucosamine)-L-ala-D-glu-meso-2,6-diaminopimeloyl-D-ala-D-ala + UDP in the cytosol. UDP-N-acetylglucosamine-N-acetylmuramyl-(pentapeptide)pyrophosphoryl-undecaprenol N-acetylglucosamine transferase (EC 2.4.1.227), encoded by UCE_RS09060. MetaNetX MNXR55985.
- ATP + Ammonium + Undecaprenyl-diphospho-N-acetylmuramoyl-(N-acetylglucosamine)-L-ala-D-glu-meso-2,6-diaminopimeloyl-D-ala-D-ala → ADP + proton + hydrogenphosphate + Undecaprenyl-diphospho-N-acetylmuramoyl-(N-acetylglucosamine)-L-alanyl-D-glutaminyl-meso-2,6-diaminopimeloyl-D-alanyl-D-alanine in the cytosol. glutamine synthetase (uaagmda) (EC 6.3.1.2), encoded by UCE_RS14420. MetaNetX MNXR83021.
- Peptidoglycan polymer (n-1 subunits) + proton + Undecaprenyl-diphospho-N-acetylmuramoyl-(N-acetylglucosamine)-L-ala-D-glu-meso-2,6-diaminopimeloyl-D-ala-D-ala → Peptidoglycan polymer (n subunits) + Carbon dioxide + Undecaprenyl diphosphate in the cytosol. Peptidoglycan subunit synthesis, encoded by UCE_RS07570 or UCE_RS12405 or UCE_RS09895. MetaNetX MNXR67415.
- Water + Undecaprenyl diphosphate → proton + hydrogenphosphate + Undecaprenyl phosphate in the cytosol. undecaprenyl-diphosphatase (EC 3.6.1.27), encoded by UCE_RS15725. MetaNetX MNXR55989.
- Peptidoglycan polymer (n-1 subunits) + Prenol-45n teichoic acid-glucose substituted ⇌ glycerol teichoic acid (n=45), linked, glucose substituted + Undecaprenyl phosphate in the cytosol. Teichoic acid glucose substituted export, encoded by (UCE_RS14540 or UCE_RS15950) and (UCE_RS14535 or UCE_RS15955). MetaNetX MNXR28653.
- Peptidoglycan polymer (n-1 subunits) + Prenol-45n teichoic acid ⇌ glycerol teichoic acid (n=45), linked, unsubstituted + Undecaprenyl phosphate in the cytosol. Teichoic acid unsubstituted export, encoded by (UCE_RS14535 or UCE_RS15955) and (UCE_RS14540 or UCE_RS15950). MetaNetX MNXR28652.
- Prenol-45n teichoic acid + 45 UDPglucose ⇌ 45 proton + Prenol-45n teichoic acid-glucose substituted + 45 UDP in the cytosol. Polyglycerol-phosphate alpha-glucosyltransferase, no gene assigned. MetaNetX MNXR80491.
- Ethanolamine → Acetaldehyde + Ammonium in the cytosol. Ethanolamine ammonia-lyase (EC 4.3.1.7), encoded by UCE_RS11880 or UCE_RS11875. Rhea 15316; KEGG R00749; MetaNetX MNXR97968.
- Acetyl-CoA + D-Glucosamine 1-phosphate → N-Acetyl-D-glucosamine 1-phosphate + Coenzyme A + proton in the cytosol. glucosamine-1-phosphate N-acetyltransferase (EC 2.3.1.157), encoded by 1158620.3.100_5_4.peg. MetaNetX MNXR2417.
- ATP + Ammonium + Undecaprenyl-diphospho-N-acetylmuramoyl-(N-acetylglucosamine)-L-alanyl-D-glutamyl-L-lysyl-D-alanyl-D-alanine → ADP + proton + hydrogenphosphate + Undecaprenyl-diphospho-N-acetylmuramoyl-(N-acetylglucosamine)-L-alanyl-D-glutaminyl-L-lysyl-D-alanyl-D-alanine in the cytosol. glutamine synthetase (uaaAgld) (EC 6.3.1.2), encoded by UCE_RS14420. MetaNetX MNXR83019.
- Glycerol 3-phosphate + fa6coa,Iso-C16:0 CoA Isohexadecanoyl-CoA ⇌ 1-hexadecanoyl-sn-glycerol 3-phosphate + Coenzyme A in the cytosol. Hexadecanoyl(palmitoyl)-glycerol-3-phosphate O-acyltransferase, encoded by UCE_RS19095 and UCE_RS11935. MetaNetX MNXR80496.
- 1,2-Diisoheptadecanoyl-sn-glycerol + UDPglucose ⇌ proton + Monoglucosyl-1,2 diisoheptadecanoylglycerol + UDP in the cytosol. isoheptadecanoyl-UDP-glucosyltransferase (monoglucosyl), no gene assigned. MetaNetX MNXR80528.
- Monoglucosyl-1,2 diisoheptadecanoylglycerol + UDPglucose ⇌ Diglucosyl-1,2 diisoheptadecanoylglycerol + proton + UDP in the cytosol. isoheptadecanoyl-UDP-glucosyltransferase (diglucosyl), no gene assigned. MetaNetX MNXR80519.
- 24 CDPglycerol + Diglucosyl-1,2 diisoheptadecanoylglycerol ⇌ 24 CMP + 24 proton + Isoheptadecanoyllipoteichoic acid (n=24), linked, unsubstituted in the cytosol. isoheptadecanoyl-lipoteichoic acid synthesis (n=24), linked, unsubstituted (EC 2.7.8.12), encoded by UCE_RS15990. MetaNetX MNXR28749.
- Isoheptadecanoyllipoteichoic acid (n=24), linked, unsubstituted + 24 UDPglucose ⇌ 24 proton + Isoheptadecanoyllipoteichoic acid (n=24), linked, glucose substituted + 24 UDP in the cytosol. Isoheptadecanoyl-lipoteichoic acid synthesis n=24 linked glucose substituted, no gene assigned. MetaNetX MNXR80537.
- 24 D-alanine + 24 ATP + Isoheptadecanoyllipoteichoic acid (n=24), linked, unsubstituted → 24 AMP + 24 Water + Isoheptadecanoyllipoteichoic acid (n=24), linked, D-alanine substituted + 24 Diphosphate in the cytosol. Isoheptadecanoyl-lipoteichoic acid synthesis n=24 unlinked D-alanine substituted, encoded by UCE_RS17310. MetaNetX MNXR28776.
- Isoheptadecanoyllipoteichoic acid (n=24), linked, unsubstituted + 24 UDP-N-acetyl-alpha-D-glucosamine(2-) ⇌ 24 proton + Isoheptadecanoyllipoteichoic acid (n=24), linked, N-acetyl-D-glucosamine + 24 UDP in the cytosol. isoheptadecanoyl-lipoteichoic acid synthesis (n=24), linked, N-acetylglucosamine substituted (EC 2.7.8.-), encoded by UCE_RS14600. MetaNetX MNXR67457.
- D-Glucosamine 1-phosphate ⇌ D-Glucosamine 6-phosphate in the cytosol. phosphoglucosamine mutase (EC 5.4.2.10), encoded by 1158620.3.2029_3.peg or 1158620.3.2276_3.peg. MetaNetX MNXR4183.
- Glycerol 3-phosphate + Stearoyl-CoA (n-C18:0CoA) → 1-octadecanoyl-sn-glycerol 3-phosphate + Coenzyme A in the cytosol. Stearoyl-glycerol-3-phosphate O-acyltransferase, encoded by UCE_RS11935 and UCE_RS19095. MetaNetX MNXR92341.
- 1,2-Diacyl-sn-glycerol (dioctadecanoyl, n-C18:0) + UDPglucose → proton + Monoglucosyl-1,2 distearoylglycerol + UDP in the cytosol. Stearoyl-UDP-glucosyltransferase monoglucosyl, no gene assigned. MetaNetX MNXR94335.
- Monoglucosyl-1,2 distearoylglycerol + UDPglucose → Diglucosyl-1,2 distearoylglycerol + proton + UDP in the cytosol. Stearoyl-UDP-glucosyltransferase diglucosyl, no gene assigned. MetaNetX MNXR80518.
- 24 CDPglycerol + Diglucosyl-1,2 distearoylglycerol ⇌ 24 CMP + 24 proton + Stearoyllipoteichoic acid (n=24), linked, unsubstituted in the cytosol. stearoyl-lipoteichoic acid synthesis (n=24), linked, unsubstituted (EC 2.7.8.12), encoded by UCE_RS15990. MetaNetX MNXR28748.
- Stearoyllipoteichoic acid (n=24), linked, unsubstituted + 24 UDPglucose ⇌ 24 proton + Stearoyllipoteichoic acid (n=24), linked, glucose substituted + 24 UDP in the cytosol. Stearoyl-lipoteichoic acsd synthesis n=24 linked glucose substituted, no gene assigned. MetaNetX MNXR80536.
- 24 D-alanine + 24 ATP + Stearoyllipoteichoic acid (n=24), linked, unsubstituted → 24 AMP + 24 Water + 24 Diphosphate + Stearoyllipoteichoic acid (n=24), linked, D-alanine substituted in the cytosol. Stearoyl-lipoteichoic acid synthesis n=24 unlinked D-alanine substituted, encoded by UCE_RS17310. MetaNetX MNXR28775.
- Stearoyllipoteichoic acid (n=24), linked, unsubstituted + 24 UDP-N-acetyl-alpha-D-glucosamine(2-) ⇌ 24 proton + Stearoyllipoteichoic acid (n=24), linked, N-acetyl-D-glucosamine + 24 UDP in the cytosol. stearoyl-lipoteichoic acid synthesis (n=24), linked, N-acetylglucosamine substituted (EC 2.7.8.-), encoded by UCE_RS14600. MetaNetX MNXR67456.
- Glycerol 3-phosphate + Tetradecanoyl-CoA (n-C14:0CoA) ⇌ 1-tetradecanoyl-sn-glycerol 3-phosphate + Coenzyme A in the cytosol. Tetradecanoyl-CoA(myristoyl)-glycerol-3-phosphate O-acyltransferase, encoded by UCE_RS19095 and UCE_RS11935. MetaNetX MNXR28660.
- dTDP-4-dehydro-6-deoxy-alpha-D-glucose(2-) → dTDP-4-dehydro-6-deoxy-L-mannose(2-) in the cytosol. DTDP-4-Dehydrorhamnose 3, 5-Epimerase (EC 5.1.3.13), encoded by UCE_RS14575. MetaNetX MNXR74752.
- 24 CDPglycerol + Diglucosyl-1,2 dimyristoylglycerol ⇌ 24 CMP + 24 proton + Myristoyllipoteichoic acid (n=24), linked, unsubstituted in the cytosol. myristoyl-lipoteichoic acid synthesis (n=24), linked, unsubstituted (EC 2.7.8.12), encoded by UCE_RS15990. MetaNetX MNXR28747.
- 24 D-alanine + 24 ATP + Myristoyllipoteichoic acid (n=24), linked, unsubstituted → 24 AMP + 24 Water + Myristoyllipoteichoic acid (n=24), linked, D-alanine substituted + 24 Diphosphate in the cytosol. Myristoyl-lipoteichoic acid synthesis n=24 unlinked D-alanine substituted, encoded by UCE_RS17310. MetaNetX MNXR94336.
- Myristoyllipoteichoic acid (n=24), linked, unsubstituted + 24 UDP-N-acetyl-alpha-D-glucosamine(2-) ⇌ 24 proton + Myristoyllipoteichoic acid (n=24), linked, N-acetyl-D-glucosamine + 24 UDP in the cytosol. myristoyl-lipoteichoic acid synthesis (n=24), linked, N-acetylglucosamine substituted (EC 2.7.8.-), encoded by UCE_RS14600. MetaNetX MNXR67455.
- 24 CDPglycerol + Diglucosyl-1,2 dipalmitoylglycerol ⇌ 24 CMP + 24 proton + Palmitoyllipoteichoic acid (n=24), linked, unsubstituted in the cytosol. palmitoyl-lipoteichoic acid synthesis (n=24), linked, unsubstituted (EC 2.7.8.12), encoded by UCE_RS15990. MetaNetX MNXR28746.
- 24 D-alanine + 24 ATP + Palmitoyllipoteichoic acid (n=24), linked, unsubstituted → 24 AMP + 24 Water + Palmitoyllipoteichoic acid (n=24), linked, D-alanine substituted + 24 Diphosphate in the cytosol. Palmitoyl-lipoteichoic acid synthesis n=24 unlinked D-alanine substituted, encoded by UCE_RS17310. MetaNetX MNXR28773.
- Palmitoyllipoteichoic acid (n=24), linked, unsubstituted + 24 UDP-N-acetyl-alpha-D-glucosamine(2-) ⇌ 24 proton + Palmitoyllipoteichoic acid (n=24), linked, N-acetyl-D-glucosamine + 24 UDP in the cytosol. palmitoyl-lipoteichoic acid synthesis (n=24), linked, N-acetylglucosamine substituted (EC 2.7.8.-), encoded by UCE_RS14600. MetaNetX MNXR67454.
- 24 CDPglycerol + Diglucosyl-1,2 dianteisopentadecanoylglycerol ⇌ Anteisopentadecanoyllipoteichoic acid (n=24), linked, unsubstituted + 24 CMP + 24 proton in the cytosol. anteisopentadecanoyl-lipoteichoic acid synthesis (n=24), linked, unsubstituted (EC 2.7.8.12), encoded by UCE_RS15990. MetaNetX MNXR28753.
- Anteisopentadecanoyllipoteichoic acid (n=24), linked, unsubstituted + 24 D-alanine + 24 ATP → Anteisopentadecanoyllipoteichoic acid (n=24), linked, D-alanine substituted + 24 AMP + 24 Water + 24 Diphosphate in the cytosol. Anteisopentadecanoyl-lipoteichoic acid synthesis n=24 unlinked D-alanine substituted, encoded by UCE_RS17310. MetaNetX MNXR80543.
- Anteisopentadecanoyllipoteichoic acid (n=24), linked, unsubstituted + 24 UDP-N-acetyl-alpha-D-glucosamine(2-) ⇌ Anteisopentadecanoyllipoteichoic acid (n=24), linked, N-acetyl-D-glucosamine + 24 proton + 24 UDP in the cytosol. anteisopentadecanoyl-lipoteichoic acid synthesis (n=24), linked, N-acetylglucosamine substituted (EC 2.7.8.-), encoded by UCE_RS14600. MetaNetX MNXR67461.
- 24 CDPglycerol + Diglucosyl-1,2 dianteisoheptadecanoylglycerol ⇌ Anteisoheptadecanoyllipoteichoic acid (n=24), linked, unsubstituted + 24 CMP + 24 proton in the cytosol. anteisoheptadecanoyl-lipoteichoic acid synthesis (n=24), linked, unsubstituted (EC 2.7.8.12), encoded by UCE_RS15990. MetaNetX MNXR28750.
- Anteisoheptadecanoyllipoteichoic acid (n=24), linked, unsubstituted + 24 UDPglucose ⇌ Anteisoheptadecanoyllipoteichoic acid (n=24), linked, glucose substituted + 24 proton + 24 UDP in the cytosol. Anteisoheptadecanoyl-lipoteichoic acid synthesis n=24 linked glucose substituted, no gene assigned. MetaNetX MNXR80538.
- Anteisoheptadecanoyllipoteichoic acid (n=24), linked, unsubstituted + 24 D-alanine + 24 ATP → Anteisoheptadecanoyllipoteichoic acid (n=24), linked, D-alanine substituted + 24 AMP + 24 Water + 24 Diphosphate in the cytosol. Anteisoheptadecanoyl-lipoteichoic acid synthesis n=24 unlinked D-alanine substituted, encoded by UCE_RS17310. MetaNetX MNXR28777.
- Anteisoheptadecanoyllipoteichoic acid (n=24), linked, unsubstituted + 24 UDP-N-acetyl-alpha-D-glucosamine(2-) ⇌ Anteisoheptadecanoyllipoteichoic acid (n=24), linked, N-acetyl-D-glucosamine + 24 proton + 24 UDP in the cytosol. anteisoheptadecanoyl-lipoteichoic acid synthesis (n=24), linked, N-acetylglucosamine substituted (EC 2.7.8.-), encoded by UCE_RS14600. MetaNetX MNXR67458.
- 24 CDPglycerol + Diglucosyl-1,2 diisotetradecanoylglycerol ⇌ 24 CMP + 24 proton + Isotetradecanoyllipoteichoic acid (n=24), linked, unsubstituted in the cytosol. isotetradecanoyl-lipoteichoic acid synthesis (n=24), linked, unsubstituted (EC 2.7.8.12), encoded by UCE_RS15990. MetaNetX MNXR28751.
- 24 D-alanine + 24 ATP + Isotetradecanoyllipoteichoic acid (n=24), linked, unsubstituted → 24 AMP + 24 Water + Isotetradecanoyllipoteichoic acid (n=24), linked, D-alanine substituted + 24 Diphosphate in the cytosol. Isotetradecanoyl-lipoteichoic acid synthesis n=24 unlinked D-alanine substituted, encoded by UCE_RS17310. MetaNetX MNXR28778.
- Isotetradecanoyllipoteichoic acid (n=24), linked, unsubstituted + 24 UDP-N-acetyl-alpha-D-glucosamine(2-) ⇌ 24 proton + Isotetradecanoyllipoteichoic acid (n=24), linked, N-acetyl-D-glucosamine + 24 UDP in the cytosol. isotetradecanoyl-lipoteichoic acid synthesis (n=24), linked, N-acetylglucosamine substituted (EC 2.7.8.-), encoded by UCE_RS14600. MetaNetX MNXR67459.
- 24 CDPglycerol + Diglucosyl-1,2 diisopentadecanoylglycerol ⇌ 24 CMP + 24 proton + Isopentadecanoyllipoteichoic acid (n=24), linked, unsubstituted in the cytosol. isopentadecanoyl-lipoteichoic acid synthesis (n=24), linked, unsubstituted (EC 2.7.8.12), encoded by UCE_RS15990. MetaNetX MNXR28752.
- 24 D-alanine + 24 ATP + Isopentadecanoyllipoteichoic acid (n=24), linked, unsubstituted → 24 AMP + 24 Water + Isopentadecanoyllipoteichoic acid (n=24), linked, D-alanine substituted + 24 Diphosphate in the cytosol. Isopentadecanoyl-lipoteichoic acid synthesis n=24 unlinked D-alanine substituted, encoded by UCE_RS17310. MetaNetX MNXR28779.
- Isopentadecanoyllipoteichoic acid (n=24), linked, unsubstituted + 24 UDP-N-acetyl-alpha-D-glucosamine(2-) ⇌ 24 proton + Isopentadecanoyllipoteichoic acid (n=24), linked, N-acetyl-D-glucosamine + 24 UDP in the cytosol. isopentadecanoyl-lipoteichoic acid synthesis (n=24), linked, N-acetylglucosamine substituted (EC 2.7.8.-), encoded by UCE_RS14600. MetaNetX MNXR67460.
- 24 CDPglycerol + Diglucosyl-1,2 diisohexadecanoylglycerol ⇌ 24 CMP + 24 proton + Isohexadecanoyllipoteichoic acid (n=24), linked, unsubstituted in the cytosol. isohexadecanoyl-lipoteichoic acid synthesis (n=24), linked, unsubstituted (EC 2.7.8.12), encoded by UCE_RS15990. MetaNetX MNXR28754.
- 24 D-alanine + 24 ATP + Isohexadecanoyllipoteichoic acid (n=24), linked, unsubstituted → 24 AMP + 24 Water + Isohexadecanoyllipoteichoic acid (n=24), linked, D-alanine substituted + 24 Diphosphate in the cytosol. Isohexadecanoyl-lipoteichoic acid synthesis n=24 unlinked D-alanine substituted, encoded by UCE_RS17310. MetaNetX MNXR28781.
- Isohexadecanoyllipoteichoic acid (n=24), linked, unsubstituted + 24 UDP-N-acetyl-alpha-D-glucosamine(2-) ⇌ 24 proton + Isohexadecanoyllipoteichoic acid (n=24), linked, N-acetyl-D-glucosamine + 24 UDP in the cytosol. isohexadecanoyl-lipoteichoic acid synthesis (n=24), linked, N-acetylglucosamine substituted (EC 2.7.8.-), encoded by UCE_RS14600. MetaNetX MNXR67462.
- proton + Nicotinamide adenine dinucleotide phosphate - reduced + UDP-N-acetyl-3-O-(1-carboxyvinyl)-D-glucosamine → Nicotinamide adenine dinucleotide phosphate + UDP-N-acetylmuramate in the cytosol. UDP-N-acetylenolpyruvoylglucosamine reductase (EC 1.1.1.158), encoded by UCE_RS17235. MetaNetX MNXR55988.
- L-alanine + ATP + UDP-N-acetylmuramate → ADP + proton + hydrogenphosphate + UDP-N-acetylmuramoyl-L-alanine in the cytosol. UDP-N-acetylmuramoyl-L-alanine synthetase (EC 6.3.2.8), encoded by UCE_RS13190. MetaNetX MNXR55986.
- ATP + D-Glutamate + UDP-N-acetylmuramoyl-L-alanine → ADP + proton + hydrogenphosphate + UDP-N-acetylmuramoyl-L-alanyl-D-glutamate in the cytosol. UDP-N-acetylmuramoyl-L-alanyl-D-glutamate synthetase (EC 6.3.2.9), encoded by UCE_RS09055. MetaNetX MNXR5205.
- meso-2,6-Diaminoheptanedioate + ATP + UDP-N-acetylmuramoyl-L-alanyl-D-glutamate → ADP + proton + hydrogenphosphate + UDP-N-acetylmuramoyl-L-alanyl-D-gamma-glutamyl-meso-2,6-diaminopimelate in the cytosol. UDP-N-acetylmuramoyl-L-alanyl-D-glutamyl-meso-2,6-diaminopimelate synthetase (EC 6.3.2.13), no gene assigned. MetaNetX MNXR5186.
- D-Alanyl-D-alanine + ATP + UDP-N-acetylmuramoyl-L-alanyl-D-gamma-glutamyl-meso-2,6-diaminopimelate → ADP + proton + hydrogenphosphate + UDP-N-acetylmuramoyl-L-alanyl-D-glutamyl-meso-2,6-diaminopimeloyl-D-alanyl-D-alanine in the cytosol. UDP-N-acetylmuramoyl-L-alanyl-D-glutamyl-meso-2,6-diaminopimeloyl-D-alanyl-D-alanine synthetase (EC 6.3.2.15), no gene assigned. MetaNetX MNXR5251.
- Farnesyl diphosphate + 8 Isopentenyl diphosphate → 8 Diphosphate + Undecaprenyl diphosphate in the cytosol. Undecaprenyl diphosphate synthase (EC 2.5.1.31), encoded by UCE_RS16000. MetaNetX MNXR55990.